Lipopolysaccharide Biosynthesis / Recycling in Treponema succinifaciens DSM 2489
Subsystem of KBase model GCF_000195275.1, a genome-scale metabolic model of Treponema succinifaciens DSM 2489. It holds 10 reactions.
The model file names no subsystems; reactions are grouped by the subsystem or pathway that their identifiers have in BiGG, VMH, KEGG or MetaCyc, so a group may be only a fragment of its pathway.

reaction | equation | compartment | EC | gene rule | PMID
rxn08708_c0: LPS heptose kinase I (LPS core synthesis) | ATP + heptosyl-heptosyl-kdo2-lipidA => ADP + 4 H+ + phospho-heptosyl-heptosyl-kdo2-lipidA | cytosol | - | - | -
rxn08712_c0: heptosyltransferase III (LPS core synthesis) | ADP-L-glycero-D-manno-heptose + phospho-heptosyl-heptosyl-kdo2-lipidA => ADP + heptosyl-phospho-heptosyl-heptosyl-kdo2-lipidA | cytosol | - | - | -
rxn08709_c0: LPS heptose kinase II (LPS core synthesis) | ATP + heptosyl-phospho-heptosyl-heptosyl-kdo2-lipidA => ADP + H+ + phospho-heptosyl-phospho-heptosyl-heptosyl-kdo2-lipidA | cytosol | - | - | -
rxn08954_c0: 3-deoxy-D-manno-octulosonic acid transferase III (LPS core biosynthesis) | CMP-KDO + phospho-heptosyl-phospho-heptosyl-heptosyl-kdo2-lipidA => CMP + H+ + kdo-phospho-heptosyl-phospho-heptosyl-heptosyl-kdo2-lipidA | cytosol | - | - | -
rxn09225_c0: rhamnosyltransferase I (LPS core biosynthesis) | 4 H+ + dTDP-rhamnose + kdo-phospho-heptosyl-phospho-heptosyl-heptosyl-kdo2-lipidA => dTDP + inner core oligosaccharide lipid A | cytosol | - | - | -
rxn08618_c0: glucosyltransferase I (LPS core synthesis) | UDP-glucose + inner core oligosaccharide lipid A => UDP + 4 H+ + glucosyl-inner core oligosaccharide lipid A | cytosol | - | - | -
rxn08583_c0: galactosyltransferase I (LPS core synthesis) | UDP-glucose + glucosyl-inner core oligosaccharide lipid A => UDP + galactosyl-glucosyl-inner core oligosaccharide lipid A | cytosol | - | - | -
rxn08619_c0: glucosyltransferase II (LPS core synthesis) | UDP-glucose + galactosyl-glucosyl-inner core oligosaccharide lipid A => UDP + glucosyl-galactosyl-glucosyl-inner core oligosaccharide lipid A | cytosol | - | - | -
rxn08620_c0: glucosyltransferase III (LPS core synthesis) | UDP-glucose + glucosyl-galactosyl-glucosyl-inner core oligosaccharide lipid A => UDP + glucosyl-glucosyl-galactosyl-glucosyl-inner core oligosaccharide lipid A | cytosol | - | - | -
rxn08713_c0: heptosyltransferase IV (LPS core synthesis) | ADP-L-glycero-D-manno-heptose + glucosyl-glucosyl-galactosyl-glucosyl-inner core oligosaccharide lipid A => ADP + core oligosaccharide lipid A | cytosol | - | - | -